Path2Models BMID000000142212: Tryptophan metabolism
Organism: Staphylococcus aureus subsp. aureus 11819-97
6 reactions and 7 genes.
The model assigns no subsystems; reactions are grouped by the KEGG pathway of their KEGG reaction, so a group may be only a fragment of its pathway. Arrows are two-way because the pipeline did not curate directions.

1. Acetyl-CoA:acetyl-CoA C-acetyltransferase (MNXR341_i), EC 2.3.1.16, 2.3.1.9
   CoA + acetoacetyl-CoA(4-) <=> 2 acetyl-CoA(4-)  (intracellular)
   Genes: MS7_0344 or MS7_0565

2. R02670 (MNXR46091_i), EC 1.11.1.21, 1.11.1.6
   2 H(+) + 2 hydrogen peroxide + 2 superoxide + Cinnavalininate <=> 2 3-hydroxyanthranilate + 4 dioxygen  (intracellular)
   Genes: MS7_1293

3. 3-(indol-3-yl)pyruvate carboxy-lyase [(2-indol-3-yl)acetaldehyde-forming] (MNXR3106_i), EC 4.1.1.43, 4.1.1.74
   H(+) + 3-(indol-3-yl)pyruvate <=> CO(2) + indole-3-acetaldehyde  (intracellular)
   Genes: MS7_0181

4. Glutaryl-CoA:(acceptor) 2,3-oxidoreductase (decarboxylating) (MNXR58248_i), EC 1.3.8.6, 1.3.99.7
   CO(2) + crotonoyl-CoA(4-) + a reduced electron-transfer flavoprotein <=> Electron-transferring flavoprotein + glutaryl-CoA(5-)  (intracellular)
   Genes: MS7_0219

5. 2-oxoadipate dehydrogenase complex (MNXR103_i), EC 1.2.1.52, 1.2.4.2, 1.8.1.4, 2.3.1.61
   CoA + 2-oxoadipate(2-) + NAD(+) <=> NADH(2-) + CO(2) + glutaryl-CoA(5-)  (intracellular)
   Genes: MS7_1369

6. (S)-3-Hydroxybutanoyl-CoA:NAD+ oxidoreductase (MNXR2899_i), EC 1.1.1.157, 1.1.1.211, 1.1.1.35
   H(+) + NADH(2-) + acetoacetyl-CoA(4-) <=> (S)-3-hydroxybutanoyl-CoA(4-) + NAD(+)  (intracellular)
   Genes: MS7_0218